Nucleotide Metabolism in Lactobacillus panis DSM 6035
Subsystem of EMBL GEMs Lactobacillus panis DSM 6035, a genome-scale metabolic model of Lactobacillus panis DSM 6035. It holds 3 reactions and 3 genes.
The model file names no subsystems; reactions are grouped by the subsystem or pathway that their identifiers have in BiGG, VMH, KEGG or MetaCyc, so a group may be only a fragment of its pathway.

reaction | equation | compartment | EC | gene rule | PMID
ADK2: Adenylate kinase (Inorganic triphosphate) | AMP + Inorganic triphosphate <=> ADP + Diphosphate | cytosol | 2.7.4.3 | WP_047767372.1 | -
CMPDAi: CMP deaminase | CMP + H+ + H2O => Ammonium + UMP | cytosol | 3.5.4.12 | WP_047769075.1 | -
CTPS1: CTP synthase  NH3 | ATP + Ammonium + UTP => ADP + CTP + 2 H+ + Phosphate | cytosol | 6.3.4.2 | WP_047767946.1 | -

Genes: WP_047767372.1, WP_047769075.1, WP_047767946.1